Lactobacillus paracasei subsp. paracasei Lpp43 (Tjmoutinho/Lactobacillus): Glutathione metabolism
Organism: Lacticaseibacillus paracasei subsp. paracasei Lpp43
5 reactions and 6 genes.
The model file names no subsystems; reactions are grouped by the subsystem or pathway that their identifiers have in BiGG, VMH, KEGG or MetaCyc, so a group may be only a fragment of its pathway.

1. L-cysteinylglycine dipeptidase, EC 3.4.11.1, 3.4.11.2, 3.4.11.23
   H2O + Cys-Gly ⇌ Glycine + L-Cysteine  (cytosol)
   Genes: 1256212_._3_._peg_._2221 or (1256212_._3_._peg_._2254 or 1256212_._3_._peg_._2974)

2. L-Glutamate:L-cysteine gamma-ligase (ADP-forming), EC 6.3.2.2
   ATP + L-Glutamate + L-Cysteine → ADP + Phosphate + H+ + gamma-Glutamylcysteine  (cytosol)
   Genes: 1256212_._3_._peg_._1290

3. glutathione gamma-glutamylaminopeptidase, EC 2.3.2.2, 3.4.19.13
   L-Glutamate + Cys-Gly → H2O + GSH  (cytosol)

4. Glutathione:hydrogen-peroxide oxidoreductase, EC 1.11.1.9
   H2O2 + 2 GSH → 2 H2O + Oxidized glutathione  (cytosol)
   Genes: 1256212_._3_._peg_._3 or 1256212_._3_._peg_._3

5. Thiosulfate:thiol sulfurtransferase, EC 2.8.1.3
   2 GSH + H2S2O3 ⇌ H+ + Sulfite + Oxidized glutathione + H2S  (cytosol)
   Genes: 1256212_._3_._peg_._2456